One subsystem of TRUNC_050 (petemeng/metagenomics-best-practices), a genome-scale metabolic model of an organism or community that the file does not name: 18 reactions and 4 genes.

1. ATP:2'-deoxy-5-hydroxymethylcytidine-5'-diphosphate phosphotransferase, EC 2.7.4.6
   ATP + 2'-Deoxy-5-hydroxymethylcytidine-5'-diphosphate ⇌ ADP + 2'-Deoxy-5-hydroxymethylcytidine-5'-triphosphate  (cytosol)
   Genes: TRUNC_050__k141_26498_10

2. ATP:UDP phosphotransferase, EC 2.7.4.6
   ATP + UDP ⇌ ADP + UTP  (cytosol)
   Genes: TRUNC_050__k141_26498_10

3. ATP:GDP phosphotransferase, EC 2.7.4.6
   ATP + GDP ⇌ ADP + GTP  (cytosol)
   Genes: TRUNC_050__k141_26498_10

4. ATP:nucleoside-diphosphate phosphotransferase, EC 2.7.4.6
   ATP + NDP ⇌ ADP + NTP  (cytosol)
   Genes: TRUNC_050__k141_26498_10

5. ATP:CDP phosphotransferase, EC 2.7.4.6
   ATP + CDP ⇌ ADP + CTP  (cytosol)
   Genes: TRUNC_050__k141_26498_10

6. ATP:IDP phosphotransferase, EC 2.7.4.6
   ATP + IDP ⇌ ADP + ITP  (cytosol)
   Genes: TRUNC_050__k141_26498_10

7. IMP:NAD+ oxidoreductase, EC 1.1.1.205
   H2O + NAD + IMP ⇌ H+ + NADH + XMP  (cytosol)
   Genes: TRUNC_050__k141_20443_135

8. Xanthosine-5'-phosphate:ammonia ligase (AMP-forming), EC 6.3.5.2
   NH3 + ATP + XMP → 3 H+ + AMP + PPi + GMP  (cytosol)
   Genes: TRUNC_050__k141_20443_134

9. Xanthosine-5'-phosphate:L-glutamine amido-ligase (AMP-forming), EC 6.3.5.2
   H2O + ATP + L-Glutamine + XMP → 3 H+ + AMP + PPi + L-Glutamate + GMP  (cytosol)
   Genes: TRUNC_050__k141_20443_134

10. ATP:dADP phosphotransferase, EC 2.7.4.6
   ATP + dADP ⇌ ADP + dATP  (cytosol)
   Genes: TRUNC_050__k141_26498_10

11. ATP:(d)GMP phosphotransferase, EC 2.7.4.12, 2.7.4.13, 2.7.4.9
   H+ + ATP + dGMP ⇌ ADP + dGDP  (cytosol)
   Genes: TRUNC_050__k141_38696_10

12. ATP:dGDP phosphotransferase, EC 2.7.4.6
   ATP + dGDP ⇌ ADP + dGTP  (cytosol)
   Genes: TRUNC_050__k141_26498_10

13. ATP:dTDP phosphotransferase, EC 2.7.4.6
   ATP + dTDP ⇌ ADP + TTP  (cytosol)
   Genes: TRUNC_050__k141_26498_10

14. ATP:dCDP phosphotransferase, EC 2.7.4.6
   ATP + dCDP ⇌ ADP + dCTP  (cytosol)
   Genes: TRUNC_050__k141_26498_10

15. ATP:dUDP phosphotransferase, EC 2.7.4.6
   ATP + dUDP ⇌ ADP + dUTP  (cytosol)
   Genes: TRUNC_050__k141_26498_10

16. ATP:dIDP phosphotransferase, EC 2.7.4.6
   ATP + dIDP ⇌ ADP + dITP  (cytosol)
   Genes: TRUNC_050__k141_26498_10

17. 6-thioinosine 5'-monophosphate:NAD+ oxidoreductase, EC 1.1.1.205
   H2O + NAD + 6-Thioinosine 5'-monophosphate ⇌ H+ + NADH + 6-Thioxanthine 5'-monophosphate  (cytosol)
   Genes: TRUNC_050__k141_20443_135

18. 6-thioxanthine 5'-monophosphate:L-glutamine amido-ligase (AMP-forming), EC 6.3.5.2
   H2O + ATP + L-Glutamine + 6-Thioxanthine 5'-monophosphate → 3 H+ + AMP + PPi + L-Glutamate + 6-Thioguanosine monophosphate  (cytosol)
   Genes: TRUNC_050__k141_20443_134

Subsystem: guanosine ribonucleotides de novo biosynthesis